Burkholderia.gladioli_10_model (LanCong07/maize): Cell Envelope Biosynthesis
Organism: Burkholderia gladioli
8 reactions.
The model file names no subsystems; reactions are grouped by the subsystem or pathway that their identifiers have in BiGG, VMH, KEGG or MetaCyc, so a group may be only a fragment of its pathway.

1. D-alanine-D-alanine ligase (reversible), EC 6.3.2.4
   2 D-Alanine + ATP <-> ADP + D-Alanyl-D-alanine + H+ + Phosphate  (cytosol)

2. UDP-N-acetylmuramoyl-L-alanyl-D-glutamyl-meso-2,6-diaminopimeloyl-D-alanyl-D-alanine synthetase, EC 6.3.2.10
   D-Alanyl-D-alanine + ATP + UDP-N-acetylmuramoyl-L-alanyl-D-gamma-glutamyl-meso-2,6-diaminopimelate -> ADP + H+ + Phosphate + UDP-N-acetylmuramoyl-L-alanyl-D-glutamyl-meso-2,6-diaminopimeloyl-D-alanyl-D-alanine  (cytosol)

3. Phospho-N-acetylmuramoyl-pentapeptide-transferase (meso-2,6-diaminopimelate), EC 2.7.8.13
   Undecaprenyl phosphate + UDP-N-acetylmuramoyl-L-alanyl-D-glutamyl-meso-2,6-diaminopimeloyl-D-alanyl-D-alanine -> Undecaprenyl-diphospho-N-acetylmuramoyl-L-alanyl-D-glutamyl-meso-2,6-diaminopimeloyl-D-alanyl-D-alanine + UMP  (cytosol)

4. UDP-N-acetylglucosamine-N-acetylmuramyl-(pentapeptide)pyrophosphoryl-undecaprenol N-acetylglucosamine transferase, EC 2.4.1.227
   UDP-N-acetyl-D-glucosamine + Undecaprenyl-diphospho-N-acetylmuramoyl-L-alanyl-D-glutamyl-meso-2,6-diaminopimeloyl-D-alanyl-D-alanine -> H+ + Undecaprenyl-diphospho-N-acetylmuramoyl-(N-acetylglucosamine)-L-ala-D-glu-meso-2,6-diaminopimeloyl-D-ala-D-ala + UDP  (cytosol)

5. Fatty-acid-CoA thioesterase (decanoate), EC 3.1.2.2
   Decanoyl-CoA (n-C10:0CoA) + H2O -> CoA + Decanoate (n-C10:0) + H+  (cytosol)

6. UTP-glucose-1-phosphate uridylyltransferase (irreversible), EC 2.7.7.64, 2.7.7.9
   D-Glucose 1-phosphate + H+ + UTP -> Diphosphate + UDPglucose  (cytosol)

7. Undecaprenyl-diphosphatase
   H2O + Undecaprenyl diphosphate -> H+ + Phosphate + Undecaprenyl phosphate  (cytosol)

Boundary reactions, extracellular space, leaves the system: Undecaprenyl phosphate.